Reactions with no subsystem in an organism or community that the file does not name (part 2 of 4)
Subsystem of HS (PaulineGHG/aucomana), a genome-scale metabolic model of an organism or community that the file does not name. It holds 850 reactions and 863 genes.

reaction | equation | compartment | EC | gene rule | PMID
RXN0-6938 | iron(III)-enterobactin complex + H2O => iron(III)-[N-(2,3-dihydroxybenzoyl)-L-serine trimer] complex + H+ | cytosol | - | EcHS_A0634 | -
RXN-20023 | iron(III)-[N-(2,3-dihydroxybenzoyl)-L-serine trimer] complex + H2O + H+ => iron(III)-[(2,3-dihydroxybenzoylserine)2] complex + N-(2,3-dihydroxybenzoyl)-L-serine | cytosol | - | EcHS_A0634 | -
RXN-20024 | iron(III)-[(2,3-dihydroxybenzoylserine)2] complex + H2O + H+ => iron(III)-[N-(2,3-dihydroxybenzoyl)-L-serine] complex + N-(2,3-dihydroxybenzoyl)-L-serine | cytosol | - | EcHS_A0634 | -
maltose/maltodextrin ABC transporter, ATP-binding protein MalK | maltose [extracellular] + ATP [cytosol] + H2O [cytosol] => maltose [cytosol] + ADP [cytosol] + phosphate [cytosol] + H+ [cytosol] | several | - | EcHS_A4275 | -
galactose ABC transporter, ATP-binding protein | H2O [cytosol] + ATP [cytosol] + L-arabinose [extracellular] => phosphate [cytosol] + ADP [cytosol] + H+ [cytosol] + L-arabinose [cytosol] | several | - | (EcHS_A2283) or (EcHS_A3965) or (EcHS_A0387) or (EcHS_A1996) or (EcHS_A1997) or (EcHS_A1995) | -
nickel ABC transporter, periplasmic nickel-binding protein NikA | Ni2+ [extracellular] + ATP [cytosol] + H2O [cytosol] => Ni2+ [cytosol] + ADP [cytosol] + phosphate [cytosol] + H+ [cytosol] | several | - | (EcHS_A3678) or (EcHS_A3679) or (EcHS_A3677) or (EcHS_A3675) or (EcHS_A3676) | -
phosphonate ABC transporter, ATP-binding protein | ATP [cytosol] + H2O [cytosol] + an alkylphosphonate [extracellular] => ADP [cytosol] + phosphate [cytosol] + an alkylphosphonate [cytosol] + H+ [cytosol] | several | - | EcHS_A4346 | -
spermidine/putrescine ABC transporter, ATP-binding protein | ATP [cytosol] + spermidine [extracellular] + H2O [cytosol] => ADP [cytosol] + phosphate [cytosol] + spermidine [cytosol] + H+ [cytosol] | several | - | EcHS_A1246 | -
glutathionylspermidine amidase/glutathionylspermidine synthase | glutathionylspermidine + H2O <=> glutathione + spermidine | cytosol | - | EcHS_A3168 | -
GST-RXN | 1-chloro-2,4-dinitrobenzene + glutathione => H+ + 2,4-dinitrophenyl-S-glutathione + chloride | cytosol | - | EcHS_A1711 | -
gamma-glutamyltransferase | glutathione + glycyl-glycine => γ-L-glutamyl-glycylglycine + L-cysteinylglycine | cytosol | - | (EcHS_A3644) or (EcHS_A2120) | -
RXN-19629 | 2 glutathione + S-sulfo-L-cysteine => glutathione disulfide + L-cysteine + sulfite + H+ | cytosol | - | (EcHS_A1288) or (EcHS_A0952) | -
RXN-8315 | sulfite + H+ <=> hydrogensulfite | cytosol | - | - | -
RXN-19922 | S-adenosyl-L-methionine + glutathione => S-adenosyl-L-homocysteine + H+ + S-methylglutathione | cytosol | - | EcHS_A1980 | -
arsenate reductase | thiarsahydroxy-[arsenate reductase] + glutathione + H+ => S-glutathionyl-thiarsahydroxy-[arsenate reductase] + H2O | cytosol | - | (EcHS_A3822) or (EcHS_A3705) or (EcHS_A2629) | -
arsenate reductase | S-glutathionyl-thiarsahydroxy-[arsenate reductase] + a glutaredoxin dithiol => S-arsorososulfanethiol-[arsenate reductase] + a [glutaredoxin]-glutathione disulfide + H2O | cytosol | - | (EcHS_A3822) or (EcHS_A3705) or (EcHS_A2629) | -
arsenate reductase | S-arsorososulfanethiol-[arsenate reductase] + 2 H2O => an [arsenate reductase]-L-cysteine + arsenite + H+ | cytosol | - | (EcHS_A3822) or (EcHS_A3705) or (EcHS_A2629) | -
arsenate reductase | arsenate + H+ + an [arsenate reductase]-L-cysteine => H2O + thiarsahydroxy-[arsenate reductase] | cytosol | - | (EcHS_A3822) or (EcHS_A3705) or (EcHS_A2629) | -
RXN-22316 | arsenite <=> arsenite2- + H+ | cytosol | - | - | -
RXN-22317 | arsenite2- <=> arsenite3- + H+ | cytosol | - | - | -
RXN-22064 | 2-oxoglutarate + spermidine <=> L-glutamate + N-(3-aminopropyl)-4-aminobutanal | cytosol | - | EcHS_A3255 | -
aromatic-amino-acid transaminase | an aromatic amino acid + 2-oxoglutarate <=> an aromatic 2-oxo-acid + L-glutamate | cytosol | - | EcHS_A4294 | -
amine transaminase | an aliphatic α,ω-diamine + 2-oxoglutarate <=> L-glutamate + Aliphatic-Omega-Amino-Aldehydes | cytosol | - | EcHS_A3255 | -
tetrahydrofolate synthase/dihydrofolate synthase | L-glutamate + ATP + a (6S)-5-formyltetrahydrofolate => a (6S)-5-formyltetrahydrofolate + ADP + phosphate | cytosol | - | EcHS_A2466 | -
tRNA-queuosine glutamyltransferase | queuosine at position 34 of a tRNAAsp + ATP + L-glutamate => glutamyl-queuosine at position 34 of a tRNAAsp + AMP + diphosphate + 2 H+ | cytosol | - | EcHS_A0147 | -
ribosomal protein S6 modification protein | a [protein] C-terminal L-glutamate + L-glutamate + ATP => a [protein] C-terminal α-L-glutamate-α-L-glutamate + ADP + phosphate + H+ | cytosol | - | EcHS_A0955 | -
putrescine ABC transporter, ATP-binding protein | ATP [cytosol] + putrescine [extracellular] + H2O [cytosol] => ADP [cytosol] + phosphate [cytosol] + putrescine [cytosol] + H+ [cytosol] | several | - | (EcHS_A0958) or (EcHS_A1246) | -
phosphate ABC transporter, ATP-binding protein | ATP [cytosol] + phosphate [extracellular] + H2O [cytosol] => ADP [cytosol] + 2 phosphate [cytosol] + H+ [cytosol] | several | - | EcHS_A3940 | -
ribose ABC transporter, ATP-binding protein | ATP [cytosol] + D-ribopyranose [extracellular] + H2O [cytosol] => ADP [cytosol] + phosphate [cytosol] + D-ribopyranose [cytosol] + H+ [cytosol] | several | - | EcHS_A3965 | -
RXN-14883 | aldehydo-D-ribose <=> D-ribopyranose | cytosol | - | - | -
thiamine ABC transporter, ATP-binding protein | ATP [cytosol] + thiamine [extracellular] + H2O [cytosol] => ADP [cytosol] + phosphate [cytosol] + thiamine [cytosol] + H+ [cytosol] | several | - | EcHS_A0070 | -
Thiamin:beta 2-methyl-4-aminopyrimidine-5-methenyltransferase | thiamine + pyridine => heteropyrithiamine + 5-(2-hydroxyethyl)-4-methylthiazole | cytosol | - | EcHS_A0496 | -
xylose ABC transporter | ATP [cytosol] + H2O [cytosol] + D-xylose [extracellular] => ADP [cytosol] + phosphate [cytosol] + H+ [cytosol] + D-xylose [cytosol] | several | - | (EcHS_A2283) or (EcHS_A3965) or (EcHS_A0387) or (EcHS_A1996) or (EcHS_A1997) or (EcHS_A1995) | -
galactose ABC transporter, ATP-binding protein | D-allose [extracellular] + ATP [cytosol] + H2O [cytosol] => D-allose [cytosol] + ADP [cytosol] + phosphate [cytosol] + H+ [cytosol] | several | - | (EcHS_A2283) or (EcHS_A3965) or (EcHS_A0387) or (EcHS_A1996) or (EcHS_A1997) or (EcHS_A1995) | -
vitamin B12 import ATP-binding protein BtuD | ATP [cytosol] + cob(I)alamin [extracellular] + H2O [cytosol] => ADP [cytosol] + phosphate [cytosol] + cob(I)alamin [cytosol] + H+ [cytosol] | several | - | EcHS_A1789 | -
cob(I)alamin adenosyltransferase | cob(I)alamin + H2O + ATP => diphosphate + phosphate + adenosylcobalamin | cytosol | - | EcHS_A2588 | -
taurine ABC transporter, ATP-binding protein | taurine [extracellular] + ATP [cytosol] + H2O [cytosol] => taurine [cytosol] + ADP [cytosol] + phosphate [cytosol] + H+ [cytosol] | several | - | (EcHS_A0428) or (EcHS_A0430) | -
sulfate/thiosulfate ABC transporter, ATP-binding protein | ATP [cytosol] + thiosulfate [extracellular] + H2O [cytosol] => ADP [cytosol] + phosphate [cytosol] + thiosulfate [cytosol] + H+ [cytosol] | several | - | EcHS_A2558 | -
thiosulfate sulfurtransferase glpE | thiosulfate + a reduced thioredoxin => an oxidized thioredoxin + sulfite + hydrogen sulfide + H+ | cytosol | - | (EcHS_A1841) or (EcHS_A3622) | -
sulfate/thiosulfate ABC transporter, ATP-binding protein | ATP [cytosol] + sulfate [extracellular] + H2O [cytosol] => ADP [cytosol] + sulfate [cytosol] + phosphate [cytosol] + H+ [cytosol] | several | - | EcHS_A2558 | -
C-esterase (in animal tissues) | H2O + an acetyl ester => an alcohol + acetate + H+ | cytosol | - | (EcHS_A3609) or (EcHS_A0553) | -
acyl-CoA thioesterase II | an acyl-CoA + H2O => CoA + a carboxylate + H+ | cytosol | - | (EcHS_A0529) or (EcHS_A0789) or (EcHS_A1362) | -
N-acylpeptide hydrolase | an N-acylated peptide + H2O => an N-acylated amino acid + a peptide | cytosol | - | EcHS_A1443 | -
1,3-diphosphoglycerate phosphatase | H2O + an acyl phosphate => phosphate + a carboxylate + H+ | cytosol | - | predicted_UTI89_C1035_vs_CP000802.1;predicted_c1106_vs_CP000802.1;predicted_ECIAI1_1009_vs_CP000802.1 | -
adenylate cyclase | ATP => cyclic-AMP + diphosphate | cytosol | - | (EcHS_A4026) or (EcHS_A2868) or (EcHS_A2676) or (EcHS_A3231) | -
Adenosine 3',5'-phosphate 5'-nucleotidohydrolase | cyclic-AMP + H2O => H+ + AMP | cytosol | - | EcHS_A3210 | -
ADP compounds hydrolase NudE | an ADP-sugar + H2O => AMP + an α-D-aldose 1-phosphate + 2 H+ | cytosol | - | EcHS_A3592 | -
ADH | a primary alcohol + NAD+ <=> an aldehyde + NADH + H+ | cytosol | - | EcHS_A1563 | -
aldehyde ferredoxin oxidoreductase | an aldehyde + H2O + 2 an oxidized ferredoxin [iron-sulfur] cluster => a carboxylate + 3 H+ + 2 a reduced ferredoxin [iron-sulfur] cluster | cytosol | - | EcHS_A1754 | -
RXN-20190 | acetylene + 4 a reduced ferredoxin [iron-sulfur] cluster + 8 ATP + 8 H2O => 4 an oxidized ferredoxin [iron-sulfur] cluster + H2 + ethene + 8 ADP + 8 phosphate + 4 H+ | cytosol | - | EcHS_A2248 | -
Ni/Fe-hydrogenase 1 B-type cytochrome subunit HyaC | 2 H2 + dioxygen => 2 H2O | cytosol | - | EcHS_A1082 | -
aldehyde ferredoxin oxidoreductase | formaldehyde + H2O + 2 an oxidized ferredoxin [iron-sulfur] cluster => formate + 3 H+ + 2 a reduced ferredoxin [iron-sulfur] cluster | cytosol | - | EcHS_A1754 | -
L-cysteine:tRNA sulfurtransferase | an [L-cysteine desulfurase]-S-sulfanyl-L-cysteine + a cytosine32 in tRNA + ATP + 2 a reduced ferredoxin [iron-sulfur] cluster + H+ => an [L-cysteine desulfurase]-L-cysteine + a 2-thiocytosine32 in tRNA + AMP + diphosphate + 2 an oxidized ferredoxin [iron-sulfur] cluster | cytosol | - | EcHS_A1461 | -
aldehyde ferredoxin oxidoreductase | acetaldehyde + H2O + 2 an oxidized ferredoxin [iron-sulfur] cluster => acetate + 3 H+ + 2 a reduced ferredoxin [iron-sulfur] cluster | cytosol | - | EcHS_A1754 | -
aldehyde ferredoxin oxidoreductase | crotonaldehyde + H2O + 2 an oxidized ferredoxin [iron-sulfur] cluster => crotonate + 3 H+ + 2 a reduced ferredoxin [iron-sulfur] cluster | cytosol | - | EcHS_A1754 | -
aldehyde ferredoxin oxidoreductase | 1-butanal + 2 an oxidized ferredoxin [iron-sulfur] cluster + H2O => butanoate + 3 H+ + 2 a reduced ferredoxin [iron-sulfur] cluster | cytosol | - | EcHS_A1754 | -
aldehyde ferredoxin oxidoreductase | H2O + 1-propanal + 2 an oxidized ferredoxin [iron-sulfur] cluster => 2 a reduced ferredoxin [iron-sulfur] cluster + propanoate + 3 H+ | cytosol | - | EcHS_A1754 | -
Propionate--CoA ligase (ADP-forming) | propanoate + ATP + CoA <=> propanoyl-CoA + ADP + phosphate | cytosol | - | EcHS_A2741 | -
aldehyde ferredoxin oxidoreductase | glutaraldehyde + H2O + 2 an oxidized ferredoxin [iron-sulfur] cluster => glutarate semialdehyde + 2 a reduced ferredoxin [iron-sulfur] cluster + 3 H+ | cytosol | - | EcHS_A1754 | -
alkaline phosphatase isozyme conversion peptidase | a phosphate monoester + H2O => an alcohol + phosphate | cytosol | - | (EcHS_A2891) or (EcHS_A0451) | -
allophanate hydrolase | urea-1-carboxylate + H2O + 3 H+ => 2 ammonium + 2 CO2 | cytosol | - | (EcHS_A0760) or (EcHS_A0759) | -
Acylamide amidohydrolase AmiE | a monocarboxylic acid amide + H2O => a monocarboxylate + ammonium | cytosol | - | (EcHS_A4430) or (EcHS_A0247) or (EcHS_A3215) or (EcHS_A2963) or (EcHS_A0677) or (EcHS_A3168) or (EcHS_A1032) | -
Aliphatic-amine oxidase | an aliphatic amine + H2O + dioxygen => an aldehyde + ammonium + hydrogen peroxide | cytosol | - | EcHS_A1473 | -
Acylase I | an N-acylated aliphatic-L-amino acid + H2O => a carboxylate + an aliphatic L-amino acid | cytosol | - | EcHS_A1454 | -
peptidyl-tRNA hydrolase | H2O + an N-modified aminoacyl-[tRNA] => an N-modified amino acid + H+ + an uncharged tRNA | cytosol | - | (EcHS_A0194) or (EcHS_A1309) or (EcHS_A1316) or (EcHS_A0263) | -
sulfatase | an aryl sulfate + H2O => a phenol + sulfate + H+ | cytosol | - | (EcHS_A1583) or (EcHS_A3365) or (EcHS_A4020) or (EcHS_A2327) or (EcHS_A2414) or (EcHS_A3747) or (EcHS_A4189) or (EcHS_A4354) | -
ATP phosphohydrolase (protein-secreting) | H2O + ATP => phosphate + ADP + H+ | cytosol | - | EcHS_A3114 | -
beta-lactamase precursor | H2O + a β-lactam => a substituted β-amino acid + H+ | cytosol | - | (EcHS_A0439) or (EcHS_A4394) or (EcHS_A2566) | -
carbonic anhydrase | carbonic acid <=> H2O + CO2 | cytosol | - | (EcHS_A0039) or (EcHS_A0130) or (EcHS_A1311) or (EcHS_A0404) | -
4-hydroxyphenylacetate degradation bifunctional isomerase/decarboxylase | H+ + (3E,5R)-5-carboxy-2-oxohept-3-enedioate <=> (2Z,4Z)-2-hydroxyhepta-2,4-dienedioate + CO2 | cytosol | - | EcHS_A4584 | -
4-hydroxyphenylacetate degradation bifunctional isomerase/decarboxylase | (2Z,4Z)-2-hydroxyhepta-2,4-dienedioate => (4Z)-2-oxohept-4-enedioate | cytosol | - | EcHS_A4584 | -
B-esterase | a carboxylic ester + H2O => an alcohol + a carboxylate + H+ | cytosol | - | EcHS_A3609 | -
CDP-diacylglycerol pyrophosphatase | a CDP-diacylglycerol + H2O => a 1,2-diacyl-sn-glycerol 3-phosphate + CMP + 2 H+ | cytosol | - | (EcHS_A4149) or (EcHS_A4217) | -
citrate lyase, alpha subunit | citrate => oxaloacetate + acetate | cytosol | - | (EcHS_A0666) or (EcHS_A0667) or (EcHS_A0668) | -
2',3'-cyclic-nucleotide 2'-phosphodiesterase | H2O + a ribonucleoside 2',3'-cyclic phosphate => a ribonucleoside 3'-phosphate + H+ | cytosol | - | EcHS_A4467 | -
uridine kinase | cytidine + GTP => H+ + CMP + GDP | cytosol | - | EcHS_A2206 | -
D-cysteine desulfhydrase | H2O + D-cysteine => ammonium + pyruvate + hydrogen sulfide | cytosol | - | EcHS_A2018 | -
2,4-dienoyl-CoA reductase | (2E,4Z)-deca-2,4-dienoyl-CoA + NADPH + H+ => (2E)-dec-2-enoyl-CoA + NADP+ | cytosol | - | EcHS_A3263 | -
5,6-Dihydrouracil:NAD+ oxidoreductase | 5,6-dihydrouracil + NAD+ <=> uracil + NADH + H+ | cytosol | - | EcHS_A0485 | -
RXN-20707 | uracil + FMN-N5-peroxide => (Z)-3-ureidoacrylate + FMN-N5-oxide | cytosol | - | EcHS_A1127 | -
D-serine ammonia-lyase | D-serine => pyruvate + ammonium | cytosol | - | EcHS_A2503 | -
endopolyphosphatase | a polyphosphate + H2O <=> an oligophosphate | cytosol | - | EcHS_A2882 | -
FAEES | a long-chain acyl ethyl ester + H2O => a long-chain fatty acid + ethanol + H+ | cytosol | - | EcHS_A3609 | -
N-Formyl-L-methionine amidohydrolase | H2O + N-formyl-L-methionine => L-methionine + formate | cytosol | - | EcHS_A3480 | -
alpha-D-Glucose 6-phosphate ketol-isomerase | α-D-glucose 6-phosphate <=> β-D-glucose 6-phosphate | cytosol | - | EcHS_A4264 | -
beta-phosphoglucomutase | glucose-1,6-bisphosphate + a β-phosphoglucomutase + H+ <=> β-D-glucose 6-phosphate + a phosphorylated β-phosphoglucomutase | cytosol | - | EcHS_A1432 | -
beta-phosphoglucomutase | a phosphorylated β-phosphoglucomutase + β-D-glucopyranose 1-phosphate <=> glucose-1,6-bisphosphate + a β-phosphoglucomutase + H+ | cytosol | - | EcHS_A1432 | -
Gly-X carboxypeptidase | a peptide with a penultimate glycine + H2O => a peptide with a C-terminal glycine + an amino acid | cytosol | - | EcHS_A1442 | -
gamma-glutamyltransferase | an amino acid + a 5-L-glutamyl-[peptide] => an α-(5-L-glutamyl)-amino acid + a peptide + 2 H+ | cytosol | - | (EcHS_A3644) or (EcHS_A2120) | -
GDP phosphohydrolase | GDP + H2O => H+ + GMP + phosphate | cytosol | - | EcHS_A1254 | -
glucokinase | a D-hexose + ATP => D-hexose 6-phosphate + ADP + H+ | cytosol | - | EcHS_A2525 | -
N-Benzoylglycine amidohydrolase | H2O + hippurate => glycine + benzoate | cytosol | - | EcHS_A1454 | -
low-specificity L-threonine aldolase | L-allo-threonine <=> glycine + acetaldehyde | cytosol | - | EcHS_A0974 | -
low-specificity L-threonine aldolase | L-threo-3-phenylserine <=> glycine + benzaldehyde | cytosol | - | EcHS_A0974 | -
low-specificity L-threonine aldolase | 4-hydroxy-L-threonine <=> glycine + glycolaldehyde | cytosol | - | EcHS_A0974 | -
L-iditol:NAD+ 2-oxidoreductase | L-iditol + NAD+ <=> keto-L-sorbose + NADH + H+ | cytosol | - | (EcHS_A2697) or (EcHS_A1861) | -
L-idonate 2-dehydrogenase | NADP+ + L-idonate => 5-dehydro-D-gluconate + NADPH + H+ | cytosol | - | EcHS_A4523 | -
RXN0-7101 | D-gluconate + NAD+ <=> 5-dehydro-D-gluconate + NADH + H+ | cytosol | - | EcHS_A4522 | -
L(+)-tartrate dehydratase | L-tartrate => H2O + oxaloacetate | cytosol | - | (EcHS_A3241) or (EcHS_A3242) | -
CPN | a protein with a basic C-terminal amino-acid + H2O => a peptide + a basic amino acid | cytosol | - | EcHS_A1442 | -
2-lysophosphatidylcholine acylhydrolase | a 1-acyl-sn-glycero-3-phosphocholine + H2O => H+ + a carboxylate + sn-glycero-3-phosphocholine | cytosol | - | EcHS_A4049 | -
maltose-6'-phosphate glucosidase | α-maltose 6'-phosphate + H2O => D-glucopyranose + D-glucopyranose 6-phosphate | cytosol | - | EcHS_A3893 | -
mannose-1-phosphate guanylyltransferase | GDP + H+ + α-D-mannose 1-phosphate => phosphate + GDP-α-D-mannose | cytosol | - | EcHS_A2173 | -
methionyl-tRNA formyltransferase | an N10-formyltetrahydrofolate + an L-methionyl-[initiator tRNAMet] => a tetrahydrofolate + an N-formyl-L-methionyl-[initiator tRNAmet] + H+ | cytosol | - | EcHS_A3481 | -
hydrogenase | 2 H+ + 2 e- => H2 | cytosol | - | (EcHS_A2620) or (EcHS_A2616) or (EcHS_A2619) or (EcHS_A2621) or (EcHS_A2859) or (EcHS_A2855 and EcHS_A2623) or (EcHS_A2858) or (EcHS_A2613) or (EcHS_A2622) or (EcHS_A2624) | -
N-acylneuraminate-9-phosphatase | an N-acyl-neuraminate 9-phosphate + H2O => an N-acyl-neuraminate + phosphate | cytosol | - | EcHS_A3391 | -
N-methyl-L-tryptophan oxidase | an Nα-methyl L-amino acid + dioxygen + H2O => an L-amino acid + hydrogen peroxide + formaldehyde | cytosol | - | EcHS_A1182 | -
RXN-9559 | norfuraneol + formaldehyde => 4-hydroxy-5-methyl-2-methylene-3(2H)-furanone + H2O | cytosol | - | - | -
L-amino acid racemase | an L-amino acid <=> a D-amino acid | cytosol | - | (EcHS_A3111) or (EcHS_A3576) | -
flavin reductase domain protein | 2 H+ + riboflavin + NADPH => reduced riboflavin + NADP+ | cytosol | - | (EcHS_A3927) or (EcHS_A1122) or (EcHS_A1046) or (EcHS_A1546) or (EcHS_A4066) | -
ATP phosphohydrolase (protein-secreting) | H2O + a nucleoside triphosphate => phosphate + a nucleoside diphosphate + H+ | cytosol | - | (EcHS_A2590) or (EcHS_A3114) | -
polyribonucleotide nucleotidyltransferase | a single-stranded RNA + phosphate <=> a single-stranded RNA + a nucleoside diphosphate | cytosol | - | (EcHS_A3454) or (EcHS_A3356) | -
ribonuclease PH | a ribonucleic acid + phosphate <=> a nucleoside diphosphate + a ribonucleic acid | cytosol | - | EcHS_A3852 | -
zinc uptake regulation protein | a nucleoside triphosphate + a ribonucleic acid <=> diphosphate + a ribonucleic acid | cytosol | - | (EcHS_A3489) or (EcHS_A3860) or (EcHS_A4220) or (EcHS_A4221) or (EcHS_A4348) or (EcHS_A4102) or (EcHS_A3723) or (EcHS_A4286) | -
poly(A) polymerase | a ribonucleic acid + ATP => diphosphate + a ribonucleic acid | cytosol | - | EcHS_A0146 | -
RXN0-4223 | a ribonucleic acid + H2O => a nucleoside 5'-monophosphate | cytosol | - | EcHS_A1729 | -
nucleoside-triphosphate diphosphatase | a nucleoside triphosphate + H2O => a nucleoside 5'-monophosphate + diphosphate + H+ | cytosol | - | EcHS_A2925 | -
Oxaloacetate keto-enol-isomerase | enol-oxaloacetate => oxaloacetate | cytosol | - | EcHS_A1687 | -
alpha-acylamino-beta-lactam acylhydrolase | a penicillin + H2O => 6-aminopenicillanate + a carboxylate | cytosol | - | EcHS_A4575 | -
peptidylprolyl isomerase | a [protein]-L-proline (ω = 180) <=> a [protein]-L-proline (ω = 0) | cytosol | - | (EcHS_A0030) or (EcHS_A0059) or (EcHS_A0518) or (EcHS_A4457) or (EcHS_A3543) or (EcHS_A0513) or (EcHS_A3992) or (EcHS_A3559) or (EcHS_A0600) or (EcHS_A3545) | -
Japanese radish peroxidase | 2 a phenolic donor + hydrogen peroxide => 2 a phenoxyl radical of a phenolic donor + 2 H2O | cytosol | - | (EcHS_A4176) or (EcHS_A2612) | -
Phenylpyruvate keto-enol-isomerase | 3-phenyl-2-oxopropanoate <=> enol-phenylpyruvate | cytosol | - | - | -
phosphoserine phosphatase | L(or D)-O-phosphoserine + H2O + H+ => serine + phosphate | cytosol | - | (EcHS_A4623) or (EcHS_A2611) or (EcHS_A3909) | -
ANase | H2O + a purine ribonucleoside => D-ribofuranose + a purine base | cytosol | - | (EcHS_A0032) or (EcHS_A2298) | -
RXN-14882 | aldehydo-D-ribose <=> D-ribofuranose | cytosol | - | - | -
pyrazinamidase/nicotinamidase | pyrazinamide + H2O => ammonium + pyrazine-2-carboxylate | cytosol | - | (EcHS_A1852) or (EcHS_A0677) or (EcHS_A4430) or (EcHS_A0247) or (EcHS_A3215) or (EcHS_A2963) or (EcHS_A3168) or (EcHS_A1032) | -
1-pyrroline-5-carboxylate dehydrogenase | (S)-1-pyrroline-5-carboxylate + 2 H2O + NAD+ => H+ + L-glutamate + NADH | cytosol | - | EcHS_A1129 | -
quinone oxidoreductase | H+ + NADPH + 2 a quinone => 2 a semiquinone + NADP+ | cytosol | - | EcHS_A4291 | -
oxygen-insensitive NADPH nitroreductase | a C-nitro compound + 2 NADPH + 2 H+ => a hydroxylamino group-containing compound + 2 NADP+ + H2O | cytosol | - | EcHS_A0954 | -
R4-RXN | an organic hydroperoxide + NADH + H+ => an alcohol + H2O + NAD+ | cytosol | - | (EcHS_A0657) or (EcHS_A0658) | -
ribonucleoside-diphosphate reductase | a reduced thioredoxin + a ribonucleoside diphosphate => a 2'-deoxyribonucleoside 5'-diphosphate + an oxidized thioredoxin + H2O | cytosol | - | (EcHS_A2812) or (EcHS_A2374) or (EcHS_A2811) or (EcHS_A2375) or (EcHS_A2929) | -
N-ribosylpyrimidine nucleosidase | a pyrimidine nucleoside + H2O + H+ => a pyrimidine base + D-ribofuranose | cytosol | - | EcHS_A2298 | -
L-ribulokinase | ATP + ribulose <=> ADP + L(or D)-ribulose 5-phosphate + H+ | cytosol | - | EcHS_A0067 | -
holo-(acyl-carrier-protein) synthase | an apo-AsbD acyl-carrier protein + CoA <=> adenosine 3',5'-bisphosphate + a holo-[AsbD acyl-carrier protein] + H+ | cytosol | - | (EcHS_A3674) or (EcHS_A2718) | -
3'(2'),5'-bisphosphate nucleotidase | adenosine 3',5'-bisphosphate + H2O => phosphate + AMP | cytosol | - | EcHS_A4468 | -
holo-(acyl-carrier-protein) synthase | an apo-[VibB aryl-carrier protein] + CoA <=> a holo-[VibB aryl-carrier protein] + adenosine 3',5'-bisphosphate + H+ | cytosol | - | (EcHS_A3674) or (EcHS_A2718) or (EcHS_A3926) | -
RXN-19448 | 2,3-dihydroxybenzoate + a holo-[VibB aryl-carrier protein] + ATP => a 2,3-dihydroxybenzoyl-[VibB] + AMP + diphosphate | cytosol | - | EcHS_A0645 | -
dihydroneopterin aldolase | 7,8-dihydromonapterin => glycolaldehyde + 6-(hydroxymethyl)-7,8-dihydropterin | cytosol | - | (EcHS_A3236) or (EcHS_A2453) | -
inositol-1-monophosphatase | a myo-inositol monophosphate + H2O => myo-inositol + phosphate | cytosol | - | (EcHS_A2685) or (EcHS_A1115) | -
inositol-1-monophosphatase | 1D-myo-inositol 5-monophosphate + H2O => myo-inositol + phosphate | cytosol | - | (EcHS_A2685) or (EcHS_A1115) | -
inositol-1-monophosphatase | 1D-myo-inositol 6-monophosphate + H2O => myo-inositol + phosphate | cytosol | - | (EcHS_A2685) or (EcHS_A1115) | -
2-demethylmenaquinone methyltransferase | S-adenosyl-L-methionine + a 2-demethylmenaquinol => a menaquinol + S-adenosyl-L-homocysteine + H+ | cytosol | - | EcHS_A4057 | -
cytochrome bd-II oxidase | 2 a menaquinol [cytosol] + 4 H+ [cytosol] + dioxygen [cytosol] => 2 H2O [cytosol] + 2 a menaquinone [cytosol] + 4 H+ [extracellular] | several | - | (EcHS_A1086) or (EcHS_A1087) | -
RXN-20991 | a menaquinone + NADH + H+ => a menaquinol + NAD+ | cytosol | - | (EcHS_A2437) or (EcHS_A2433) or (EcHS_A2434) or (EcHS_A2427) or (EcHS_A2436) or (EcHS_A2430) or (EcHS_A2429) or (EcHS_A2435) or (EcHS_A2431) or (EcHS_A2426) or (EcHS_A2432) or (EcHS_A2425) or (EcHS_A2428) | -
RXN0-5388 | a menaquinone + NADH + H+ => a menaquinol + NAD+ | cytosol | - | (EcHS_A2437) or (EcHS_A2433) or (EcHS_A2434) or (EcHS_A2427) or (EcHS_A2436) or (EcHS_A2430) or (EcHS_A2429) or (EcHS_A2435) or (EcHS_A2431) or (EcHS_A2426) or (EcHS_A2432) or (EcHS_A2425) or (EcHS_A2428) | -
ATP-dependent RNA helicase SrmB | wound RNA + ATP + H2O => an unwound RNA + ADP + phosphate + H+ | cytosol | - | (EcHS_A3996) or (EcHS_A2732) or (EcHS_A0851) or (EcHS_A1460) or (EcHS_A0063) or (EcHS_A1496) or (EcHS_A0151) or (EcHS_A3354) | -
ATP-dependent DNA helicase RecG | H2O + a supercoiled duplex DNA + ATP => ADP + phosphate + H+ + 2 a single stranded DNA | cytosol | - | (EcHS_A1071) or (EcHS_A4038) or (EcHS_A3994) or (EcHS_A4046) or (EcHS_A3863) or (EcHS_A0293) or (EcHS_A0853) | -
exodeoxyribonuclease VII, large subunit | a single stranded DNA + H2O => a ribonucleoside 5'-monophosphate + a single-stranded oligodeoxyribonucleotide | cytosol | - | (EcHS_A2660) or (EcHS_A0493) | -
Adenosine 5'-monophosphate phosphohydrolase | a ribonucleoside 5'-monophosphate + H2O => a ribonucleoside + phosphate | cytosol | - | (EcHS_A2440) or (EcHS_A4608) or (EcHS_A0557) | -
endonuclease 4 | a single stranded DNA + H2O => a 5'-phosphooligonucleotide | cytosol | - | EcHS_A2295 | -
DNA primase | a single stranded DNA + a ribonucleoside triphosphate => ssDNA/pppN(pN)n-1 hybrid + diphosphate | cytosol | - | EcHS_A3246 | -
dihydropyrimidinase | hydantoin + H2O <=> N-carbamoylglycine + H+ | cytosol | - | EcHS_A3033 | -
peptidoglycan transpeptidase (Gram-negative bacteria) | 2 a peptidoglycan dimer (meso-diaminopimelate containing) => a peptidoglycan with D,D cross-links (meso-diaminopimelate containing) + D-alanine | cytosol | - | (EcHS_A3374) or (EcHS_A0900) or (EcHS_A2148) | -
2-(acetylamino)-4-O-[2-(acetylamino)-2-deoxy-beta-D-glucopyranosyl]-2-deoxy-D-glucopyranose acetylhydrolase | H2O + N,N'-diacetylchitobiose => N-acetyl-β-D-glucosaminyl-(1→4)-D-glucosamine + acetate | cytosol | - | EcHS_A1815 | -
4-hydroxybenzoate polyprenyl transferase | 4-Hydroxybenzoate + an isoprenoid diphosphate => a 4-hydroxy-3-polyprenylbenzoate + diphosphate | cytosol | - | EcHS_A4280 | -
RXN-15309 | a 4-hydroxy-3-polyprenylbenzoate + H+ => a 2-(all-trans-polyprenyl)phenol + CO2 | cytosol | - | EcHS_A4065 | -
2-polyprenylphenol 6-hydroxylase | a 2-(all-trans-polyprenyl)phenol + dioxygen + NADPH + H+ => a 3-(all-trans-polyprenyl)benzene-1,2-diol + H2O + NADP+ | cytosol | - | EcHS_A4059 | -
ribosomal RNA large subunit methyltransferase A | S-adenosyl-L-methionine + a guanine745 in 23S rRNA => an N1-methylguanine745 in 23S rRNA + S-adenosyl-L-homocysteine + H+ | cytosol | - | EcHS_A1912 | -
23S rRNA (guanine2445-N2)-methyltransferase | a guanine2445 in 23S rRNA + S-adenosyl-L-methionine => H+ + an N2-methylguanine2445 in 23S rRNA + S-adenosyl-L-homocysteine | cytosol | - | EcHS_A4605 | -
ribosomal RNA small subunit methyltransferase C | S-adenosyl-L-methionine + a guanine1207 in 16S rRNA => S-adenosyl-L-homocysteine + an N2-methylguanine1207 in 16S rRNA + H+ | cytosol | - | EcHS_A4605 | -
23S rRNA (guanosine2251-2'-O)-methyltransferase | S-adenosyl-L-methionine + guanosine2251 in 23S rRNA => 2-O-methylguanosine2251 in 23S rRNA + S-adenosyl-L-homocysteine + H+ | cytosol | - | EcHS_A4424 | -
ribosomal RNA small subunit methyltransferase B | S-adenosyl-L-methionine + a cytosine967 in 16S rRNA => a 5-methylcytosine967 in 16S rRNA + S-adenosyl-L-homocysteine + H+ | cytosol | - | EcHS_A3482 | -
16S rRNA (cytosine1407-C5)-methyltransferase | S-adenosyl-L-methionine + a cytosine1407 in 16S rRNA => H+ + S-adenosyl-L-homocysteine + a 5-methylcytosine1407 in 16S rRNA | cytosol | - | EcHS_A1926 | -
23S rRNA (guanine748-N1)-methyltransferase | S-adenosyl-L-methionine + a guanine748 in 23S rRNA => S-adenosyl-L-homocysteine + an N1-methylguanine748 in 23S rRNA + H+ | cytosol | - | EcHS_A1912 | -
23S rRNA (uracil-5-)-methyltransferase RumB | S-adenosyl-L-methionine + a uracil747 in 23S rRNA => a 5-methyluracil747 in 23S rRNA + S-adenosyl-L-homocysteine + H+ | cytosol | - | EcHS_A0962 | -
23S rRNA (uracil-5-)-methyltransferase RumA | S-adenosyl-L-methionine + a uracil1939 in 23S rRNA => a 5-methyluracil1939 in 23S rRNA + S-adenosyl-L-homocysteine + H+ | cytosol | - | EcHS_A2929 | -
16S rRNA (adenine1518-N6/adenine1519-N6)-dimethyltransferase | 4 S-adenosyl-L-methionine + adenine1518/adenine1519 in 16S rRNA => 4 H+ + N6-dimethyladenine1518/N6-dimethyladenine1519in 16S rRNA + 4 S-adenosyl-L-homocysteine | cytosol | - | EcHS_A0057 | -
23S rRNA (guanine1835-N2)-methyltransferase | S-adenosyl-L-methionine + a guanine1835 in 23S rRNA => S-adenosyl-L-homocysteine + an N2-methylguanine1835 in 23S rRNA + H+ | cytosol | - | EcHS_A4605 | -
16S rRNA (cytosine1402-N4)-methyltransferase | S-adenosyl-L-methionine + a cytidine1402 in 16S rRNA => S-adenosyl-L-homocysteine + an N4-methylcytidine1402 in 16S rRNA + H+ | cytosol | - | EcHS_A0088 | -
3-demethylubiquinone-9 3-O-methyltransferase | S-adenosyl-L-methionine + a 3-demethyubiquinol => an ubiquinol + S-adenosyl-L-homocysteine + H+ | cytosol | - | (EcHS_A2372) or (EcHS_A4057) | -
cytochrome o ubiquinol oxidase | 2 an ubiquinol [cytosol] + dioxygen [cytosol] + 8 H+ [cytosol] => 2 a ubiquinone [cytosol] + 8 H+ [extracellular] + 2 H2O [cytosol] | several | - | (EcHS_A0505) or (EcHS_A0504) or (EcHS_A0506) or (EcHS_A0507) or (EcHS_A0503) | -
RXN-20148 | 2 superoxide [extracellular] + a ubiquinone [cytosol] + 2 H+ [cytosol] => 2 dioxygen [extracellular] + an ubiquinol [cytosol] | several | - | (EcHS_A1180) or (EcHS_A1500) | -
ETF-QO | a reduced electron-transfer flavoprotein + a ubiquinone => an ubiquinol + an oxidized electron-transfer flavoprotein + H+ | cytosol | - | EcHS_A0049 | -
acyl CoA dehydrogenase | a long-chain 2,3,4-saturated fatty acyl CoA + an oxidized electron-transfer flavoprotein + H+ => a long-chain (2E)-2-enoyl-CoA + a reduced electron-transfer flavoprotein | cytosol | - | EcHS_A0249 | -
1.5.5.1-RXN-YEAST | a reduced electron-transfer flavoprotein + ubiquinone-6 => an oxidized electron-transfer flavoprotein + ubiquinol-6 + H+ | cytosol | - | EcHS_A0049 | -
RXN-11811 | ammonia + H+ <=> ammonium | cytosol | - | - | -
ribosomal small subunit pseudouridine synthase A | a uridine516 in 16S rRNA => a 16S rRNA pseudouridine516 | cytosol | - | EcHS_A2321 | -
ribosomal large subunit pseudouridine synthase D | uridine2457 in 23S rRNA => a pseudouridine2457 in 23S rRNA | cytosol | - | (EcHS_A4258) or (EcHS_A2752) or (EcHS_A1255) | -
ribosomal large subunit pseudouridine synthase D | a uridine2604 in 23S rRNA => a pseudouridine2604 in 23S rRNA | cytosol | - | (EcHS_A4258) or (EcHS_A2752) | -
ribosomal large subunit pseudouridine synthase D | uridine2605 in 23S rRNA => a pseudouridine2605 in 23S rRNA | cytosol | - | (EcHS_A1378) or (EcHS_A4258) or (EcHS_A2752) or (EcHS_A1360) | -
ribosomal large subunit pseudouridine synthase D | a 23S rRNA uridine1911/1915/1917 => a pseudouridine1911/1915/1917 in 23S rRNA | cytosol | - | (EcHS_A4258) or (EcHS_A2752) | -
ribosomal large subunit pseudouridine synthase D | uridine955/2504/2580 in 23S rRNA => a pseudouridine955/2504/2580 in 23S rRNA | cytosol | - | (EcHS_A4258) or (EcHS_A1208) or (EcHS_A2752) | -
tRNA pseudouridine synthase C | a uridine55 in tRNA => a pseudouridine55 in tRNA | cytosol | - | (EcHS_A2935) or (EcHS_A3358) | -
tRNA pseudouridine synthase C | a uridine65 in tRNA => a pseudouridine65 in tRNA | cytosol | - | (EcHS_A2935) or (EcHS_A3358) | -
tRNA pseudouridine synthase C | a uridine13 in tRNA => a pseudouridine13 in tRNA | cytosol | - | (EcHS_A2935) or (EcHS_A2883) or (EcHS_A3358) | -
ribosomal large subunit pseudouridine synthase D | a uridine32 in tRNA => a pseudouridine32 in tRNA | cytosol | - | (EcHS_A2935) or (EcHS_A4258) or (EcHS_A2752) or (EcHS_A0062) or (EcHS_A3358) | -
23S RNA PSI746 synthase | uridine746 in 23S rRNA => a pseudouridine746 in 23S rRNA | cytosol | - | (EcHS_A0062) or (EcHS_A2752) or (EcHS_A1255) or (EcHS_A4258) | -
alpha-galactosidase | an α-D-galactoside + H2O => α-D-galactopyranose + a non galactosylated galactose acceptor | cytosol | - | (EcHS_A4360) or (EcHS_A1576) | -
3-phenylpropionate dioxygenase ferredoxin--NAD(+) reductase component | a reduced 2[4Fe-4s] ferredoxin + NAD+ + H+ <=> an oxidized 2[4Fe-4s] ferredoxin + NADH | cytosol | - | EcHS_A2694 | -
RXN-12430 | 1-palmitoyl-2-linoleoyl-phosphatidylcholine + H2O => 1-linoleoyl-sn-glycero-3-phosphocholine + palmitate + H+ | cytosol | - | EcHS_A4045 | -
2-acyl-glycerophospho-ethanolamine acyltransferase/acyl-acyl-carrier protein synthetase | palmitate + a soluble [acyl-carrier protein] + ATP => a palmitoyl-[acp] + AMP + diphosphate | cytosol | - | EcHS_A2983 | -
NADH-dependent flavin reductase | an oxidized flavin + NADH + H+ => a reduced flavin + NAD+ | cytosol | - | (EcHS_A4575) or (EcHS_A1122) | -
tRNA (guanine-N1)-methyltransferase | S-adenosyl-L-methionine + a guanine37 in tRNA => an N1-methylguanine37 in tRNA + S-adenosyl-L-homocysteine + H+ | cytosol | - | EcHS_A2766 | -
S-adenosyl-L-methionine:tRNA (guanine9-N1)-methyltransferase | S-adenosyl-L-methionine + a guanine9 in tRNA => an N1-methylguanine9 in tRNA + S-adenosyl-L-homocysteine + H+ | cytosol | - | EcHS_A2766 | -
L-asparaginyl-tRNAasn hydrolase | an L-asparaginyl-[tRNAAsn] + H2O => L-asparagine + tRNAAsn + H+ | cytosol | - | (EcHS_A0194) or (EcHS_A1309) or (EcHS_A1316) or (EcHS_A0263) | -
RXN-20896 | L-asparagine <=> D-asparagine | cytosol | - | (EcHS_A3111) or (EcHS_A3576) | -
putative hypoxanthine oxidase XdhD | an organic molecule + H2O + 2 dioxygen => an alcohol + 2 superoxide + 2 H+ | cytosol | - | EcHS_A3041 | -
putative zeta toxin | UDP-N-acetyl-α-D-glucosamine + ATP => ADP + UDP-N-acetyl-α-D-glucosamine 3'-phosphate + H+ | cytosol | - | EcHS_A4262 | -
3-isopropylmalate dehydratase | (2R,3S)-3-isopropylmalate <=> (2S)-2-isopropylmalate | cytosol | - | (EcHS_A0076) or (EcHS_A0077) | -
phosphatidylglycerophosphatase B | phosphatidylglycerolphosphate (1-oleoyl, 2-palmitoyl) + H2O => 1-oleoyl-2-palmitoyl-phosphatidylglycerol + phosphate | cytosol | - | (EcHS_A1389) or (EcHS_A0489) or (EcHS_A2312) | -
RXN-13329 | H+ + 2-iminoacetate + H2O => glyoxylate + ammonium | cytosol | - | - | -
siroheme synthase | 2 S-adenosyl-L-methionine + uroporphyrinogen-III => 2 S-adenosyl-L-homocysteine + precorrin-2 + H+ | cytosol | - | (EcHS_A3564) or (EcHS_A4023) or (EcHS_A1878) or (EcHS_A3669) | -
alkanesulfonate monooxygenase, FMNH(2)-dependent | isethionate + FMNH2 + dioxygen => glycolaldehyde + sulfite + H2O + FMN + 2 H+ | cytosol | - | EcHS_A1044 | -
acyl-CoA thioesterase II | (5Z,8Z,11Z,14Z,17Z)-icosapentaenoyl-CoA + H2O => (5Z,8Z,11Z,14Z,17Z)-icosapentaenoate + CoA + H+ | cytosol | - | (EcHS_A0529) or (EcHS_A0789) or (EcHS_A1362) | -
acyl-CoA thioesterase II | dihomo γ-linolenoyl-CoA + H2O => di-homo-γ-linolenate + CoA + H+ | cytosol | - | (EcHS_A0529) or (EcHS_A0789) or (EcHS_A1362) | -
RXN-13459 | (2Z)-2-hydroxypenta-2,4-dienoate <=> (3E)-2-oxopent-3-enoate | cytosol | - | - | -
RXN-13460 | (S)-4-hydroxy-2-oxopentanoate => (2Z)-2,4-dihydroxypent-2-enoate | cytosol | - | - | -
acetaldehyde dehydrogenase | isobutanal + CoA + NAD+ <=> isobutanoyl-CoA + NADH + H+ | cytosol | - | (EcHS_A1350) or (EcHS_A0415) | -
RXN-13684 | a mercapturate + H2O => an L-cysteine-S-conjugate + acetate | cytosol | - | EcHS_A1454 | -
ammonium-hydroxide:NADP+ oxidoreductase | nitrite + 3 NADH + 5 H+ => ammonium + 2 H2O + 3 NAD+ | cytosol | - | (EcHS_A3562) or (EcHS_A3561) | -
sophorosyloxyfatty acid 6',6''-diacetate acetylesterase | a sophorosyloxyfatty acid 6',6''-diacetate + H2O => a sophorosyloxyfatty acid O(6'')-acetate + acetate + H+ | cytosol | - | EcHS_A0553 | -
acetyl esterase | a sophorosyloxyfatty acid O(6'')-acetate + H2O => a sophorosyloxyfatty acid + acetate + H+ | cytosol | - | EcHS_A0553 | -
aconitate hydratase 1 | citrate <=> D-threo-isocitrate | cytosol | - | (EcHS_A0122) or (EcHS_A1387) or (EcHS_A0825) | -
isocitrate dehydrogenase (NADP+) | D-threo-isocitrate + NADP+ <=> oxalosuccinate + NADPH + H+ | cytosol | - | EcHS_A1256 | -
isocitrate dehydrogenase, NADP-dependent | H+ + oxalosuccinate <=> 2-oxoglutarate + CO2 | cytosol | - | EcHS_A1256 | -
aspartate beta-hydroxylase | a [protein]-L-aspartate + 2-oxoglutarate + dioxygen => a [protein]-3-hydroxy-L-aspartate + succinate + CO2 | cytosol | - | EcHS_A0311 | -
alkylated DNA repair protein AlkB | a methylated nucleobase within DNA + 2-oxoglutarate + dioxygen => succinate + a nucleobase within DNA + CO2 + formaldehyde | cytosol | - | EcHS_A2351 | -
alkylated DNA repair protein AlkB | an N1-methyladenine in DNA + 2-oxoglutarate + dioxygen => an adenine in DNA + CO2 + formaldehyde + succinate | cytosol | - | EcHS_A2351 | -